177416.18 (emmamglass/PATHGENN): Streptomycin biosynthesis
Organism: Francisella tularensis subsp. tularensis SCHU S4
4 reactions and 9 genes.
The model file names no subsystems; reactions are grouped by the subsystem or pathway that their identifiers have in BiGG, VMH, KEGG or MetaCyc, so a group may be only a fragment of its pathway.
The model names genes by KEGG entries, such as ftu:FTT_0932. These are probably homologs, not this organism's own genes.

reaction | equation | compartment | EC | gene rule | PMID
Hexokinase | ATP + D-Glucose <-> ADP + H+ + D-glucose-6-phosphate | cytosol | 2.7.1.1, 2.7.1.2 | ftu:FTT_0932 or ftu:FTT_1295c or fto:X557_07880 or ftq:RO31_0804 or myl:C3E77_01360 | -
Myo-Inositol-1(Or 4)-Monophosphatase | Inositol 3-phosphate + H2O -> Phosphate + L-Inositol | cytosol | 3.1.3.25 | ftu:FTT_1382 | -
Dttp:Alpha-D-Glucose-1-Phosphate Thymidylyltransferase | Glucose-1-phosphate + TTP <-> PPi + dTDPglucose | cytosol | 2.7.7.24 | ftu:FTT_1451c | -
Dtdp-Glucose 4,6-Dehydratase | dTDPglucose -> dTDP-4-oxo-6-deoxy-D-glucose + H2O | cytosol | 4.2.1.46 | aii:E4K63_02220 or ftq:RO31_1703 | -

Genes: ftu:FTT_0932, ftu:FTT_1295c, fto:X557_07880, ftq:RO31_0804, myl:C3E77_01360, ftu:FTT_1382, ftu:FTT_1451c, aii:E4K63_02220, ftq:RO31_1703